UTI89 (PaulineGHG/aucomana): cob(II)yrinate a,c-diamide biosynthesis I (early cobalt insertion)
Organism: an organism or community that the file does not name
3 reactions and 3 genes.

- S-adenosyl-L-methionine + uroporphyrinogen-III -> H+ + S-adenosyl-L-homocysteine + precorrin-1 in the cytosol. hypothetical protein, encoded by (UTI89_C4362) or (UTI89_C3872) or (UTI89_C1988).
- S-adenosyl-L-methionine + precorrin-1 -> S-adenosyl-L-homocysteine + precorrin-2 in the cytosol. hypothetical protein, encoded by (UTI89_C4362) or (UTI89_C3872) or (UTI89_C1988).
- NAD+ + precorrin-2 -> 2 H+ + sirohydrochlorin + NADH in the cytosol. S-Adenosyl-L-methionine:uroporphyrin-III C-methyltransferase, encoded by UTI89_C3872.

Genes: UTI89_C3872, UTI89_C4362, UTI89_C1988